A KEGG organism pathway
Organism: Bacillus anthracis A16 (Prokaryotes > Bacteria > Bacilli > Bacillus)
Genes are placed on KEGG's reference pathway by orthology. The organism may not use every step.
Only part of this genome's gene assignments is listed here.

[Genes]
- A16_17160: flagellar basal-body rod protein FlgB [K02387]
- A16_17170: flagellar basal-body rod protein FlgC [K02388]
- flgD (A16_17280): flagellar basal-body rod modification protein FlgD [K02389]
- A16_17290: flagellar hook protein FlgE [K02390]
- flgG (A16_17620): flagellar basal-body rod protein FlgG [K02392]
- A16_17100: flagellar hook-associated protein 1 [K02396]
- A16_17110: flagellar hook-associated protein 3 FlgL [K02397]
- A16_17590: flagellar biosynthesis protein FlhA [K02400]
- A16_17580: flagellar biosynthesis protein FlhB [K02401]
- A16_17480: flagellin [K02406]
- fliD (A16_17130): flagellar hook-associated protein 2 [K02407]
- fliE (A16_17180): flagellar hook-basal body complex protein FliE [K02408]
- A16_17190: flagellar M-ring protein FliF [K02409]
- A16_17210: flagellar motor switch protein FliG [K02410]
- fliH (A16_17220): flagellar assembly protein FliH [K02411]
- A16_17230: flagellum-specific ATP synthase [K02412; EC 7.4.2.8]
- A16_17550: flagellar biosynthesis protein FliP [K02419]
- A16_17560: flagellar biosynthesis protein FliQ [K02420]
- A16_17570: flagellar biosynthesis protein FliR [K02421]
- A16_17140: flagellar secretion chaperone FliS [K02422]
- A16_09360: L-cystine-binding protein TcyA [K02424]
- A16_16980: flagellar motor protein MotP [K02556]
- A16_47420: flagellar motor protein MotA [K02556]
- A16_16990: flagellar motor protein MotS [K02557]
- A16_45120: RNA polymerase primary sigma factor [K03086]
- A16_53840: RNA polymerase sigma-54 factor [K03092]

This pathway is Flagellar assembly - Bacillus anthracis A16.
KEGG pathway bant02040
Class: Cellular Processes > Cell motility
